One subsystem of Cecum.out.p_ctg.gfa.seq.fa.len.circular.fa.085 (ParkinsonLab/ChickenGIT_modeling), a genome-scale metabolic model of an organism or community that the file does not name: 3 reactions and 1 gene.

1. 3-oxoadipate:NAD+ oxidoreductase, EC 1.3.1.32
   H+ + NADH + Maleylacetate => NAD + 3-Oxoadipate  (cytosol)
   Genes: Cecum_out_p_ctg_gfa_seq_fa_len_circular__917470_916046

2. 3-oxoadipate:NADP+ oxidoreductase, EC 1.3.1.32
   H+ + NADPH + Maleylacetate => NADP + 3-Oxoadipate  (cytosol)
   Genes: Cecum_out_p_ctg_gfa_seq_fa_len_circular__917470_916046

3. maleylacetate reductase, EC 1.3.1.32
   H+ + NADH + 5-Methylmaleylacetate => NAD + 2-Methyl-3-oxoadipate  (cytosol)
   Genes: Cecum_out_p_ctg_gfa_seq_fa_len_circular__917470_916046

Subsystem: resorcinol degradation